Cysteine and methionine metabolism in Campylobacter gracilis
Subsystem of 824.5 (emmamglass/PATHGENN), a genome-scale metabolic model of Campylobacter gracilis. It holds 19 reactions and 18 genes.
The model file names no subsystems; reactions are grouped by the subsystem or pathway that their identifiers have in BiGG, VMH, KEGG or MetaCyc, so a group may be only a fragment of its pathway.
Gene identifiers with a prefix, such as cgra:CGRAC_0668, appear to be sequence matches in KEGG and can belong to other species.

1. Homoserine O-Succinyltransferase, EC 2.3.1.46
   Succinyl-CoA + L-Homoserine => O-Succinyl-L-homoserine + CoA  (cytosol)
   Genes: cgra:CGRAC_0668

2. Acetyl-CoA:L-homoserine O-acetyltransferase, EC 2.3.1.31
   Acetyl-CoA + L-Homoserine => O-Acetyl-L-homoserine + CoA  (cytosol)
   Genes: cgra:CGRAC_0668

3. O-Acetyl-L-Homoserine:Hydrogen Sulfide S-(3-Amino-3-Carboxypropyl)Transferase, EC 2.5.1.49, 4.2.99.10
   H2S + O-Acetyl-L-homoserine => Acetate + Homocysteine  (cytosol)
   Genes: cgra:CGRAC_1090

4. 5-Methyltetrahydropteroyltriglutamate---Homocysteine S-Methyltransferase, EC 2.1.1.14
   5-Methyltetrahydropteroyltri-L-glutamate + Homocysteine => Tetrahydropteroyltri-L-glutamate + L-Methionine  (cytosol)
   Genes: cgra:CGRAC_1890

5. Methionine Adenosyltransferase, EC 2.5.1.6
   L-Methionine + H2O + ATP => Phosphate + PPi + S-Adenosyl-L-methionine + H+  (cytosol)
   Genes: cgra:CGRAC_0948

6. DNA (cytosine-5-)-methyltransferase, EC 2.1.1.37
   DNA cytosine + S-Adenosyl-L-methionine <=> DNA 5-methylcytosine + S-Adenosyl-homocysteine + H+  (cytosol)
   Genes: mbh:MMB_0688 or mani:DP067_03585 or gle:CJD39_08640 or dsw:QR90_05065 or echg:FY206_05140

7. S-Adenosyl-L-homocysteine homocysteinylribohydrolase, EC 3.2.2.9
   H2O + S-Adenosyl-homocysteine <=> S-Ribosylhomocysteine + Adenine  (cytosol)
   Genes: cgra:CGRAC_0395

8. 5'-methylthioadenosine nucleosidase, EC 3.2.2.16, 3.2.2.9
   5-Methylthioadenosine + H2O <=> 5-Methylthio-D-ribose + Adenine  (cytosol)
   Genes: cgra:CGRAC_0395

9. S-(5-deoxy-D-ribos-5-yl)-L-homocysteine homocysteine-lyase[(4S)-4,5-dihydroxypentan-2,3-dione-forming], EC 4.4.1.21
   S-Ribosylhomocysteine => N-(3-Oxododecanoyl)homoserine lactone + Homocysteine  (cytosol)
   Genes: cgra:CGRAC_1959

10. 5-Methyltetrahydrofolate--Homocysteine S-Methyltransferase, EC 2.1.1.13
   Homocysteine + 5-Methyltetrahydrofolate <=> L-Methionine + Tetrahydrofolate  (cytosol)

11. L-Cystine L-Cysteine-Lyase (Deaminating), EC 4.4.1.1, 4.4.1.8
   L-Cystine + H2O <=> Thiocysteine + NH3 + Pyruvate  (cytosol)
   Genes: cgra:CGRAC_1824 or cgra:CGRAC_0039

12. Beta-cystathionase, EC 4.4.1.8
   (2R)-2-azaniumyl-4-{[(2R)-2-azaniumyl-2-carboxylatoethyl]sulfanyl}butanoate + H2O => Homocysteine + NH3 + Pyruvate  (cytosol)
   Genes: cgra:CGRAC_1824 or cgra:CGRAC_0039

13. Serine Acetyltransferase, EC 2.3.1.30
   Acetyl-CoA + L-Serine <=> CoA + O-Acetyl-L-serine  (cytosol)
   Genes: mpl:Mpal_1220 or cgra:CGRAC_1211

14. Cysteine Synthase, EC 2.5.1.47, 2.5.1.65
   H2S + O-Acetyl-L-serine => Acetate + L-Cysteine  (cytosol)
   Genes: cgra:CGRAC_1092

15. L-Cysteine Hydrogen-Sulfide-Lyase (Deaminating; Pyruvate-Forming), EC 4.1.99.1, 4.4.1.1, 4.4.1.28
   L-Cysteine + H2O => H2S + NH3 + Pyruvate + H+  (cytosol)
   Genes: cgra:CGRAC_1824 or cgra:CGRAC_0039

16. CGT, EC 2.6.1.1, 2.6.1.3
   Mercaptopyruvate + L-Glutamate <=> 2-Oxoglutarate + L-Cysteine  (cytosol)
   Genes: cgra:CGRAC_1213

17. L-Cysteate:2-oxoglutarate aminotransferase, EC 2.6.1.1
   L-Cysteate + 2-Oxoglutarate <=> 3-Sulfopyruvate + L-Glutamate  (cytosol)
   Genes: cgra:CGRAC_1213

18. 3-Sulfino-L-Alanine:2-Oxoglutarate Aminotransferase, EC 2.6.1.1
   3-Sulfinoalanine + 2-Oxoglutarate <=> 3-Sulfinopyruvate + L-Glutamate  (cytosol)
   Genes: cgra:CGRAC_1213

19. (R)-2-hydroxyacid:NAD+ oxidoreductase, EC 1.1.1.272, 1.1.1.337
   (2R)-3-Sulfolactate + NAD <=> NADH + H+ + 3-Sulfopyruvate  (cytosol)
   Genes: cgra:CGRAC_1127

Genes: mbh:MMB_0688, mani:DP067_03585, gle:CJD39_08640, dsw:QR90_05065, echg:FY206_05140, cgra:CGRAC_0948, cgra:CGRAC_0668, cgra:CGRAC_1824, cgra:CGRAC_0039, cgra:CGRAC_0395, cgra:CGRAC_1959, cgra:CGRAC_1890, cgra:CGRAC_1090, mpl:Mpal_1220, cgra:CGRAC_1211, cgra:CGRAC_1213, cgra:CGRAC_1127, cgra:CGRAC_1092